A KEGG organism pathway
Organism: Caldalkalibacillus thermarum (Prokaryotes > Bacteria > Bacilli > Caldalkalibacillus)
Genes are placed on KEGG's reference pathway by orthology. The organism may not use every step.
Only part of this genome's gene assignments is listed here. (part 1 of 2)

## Reaction sequence 1
1) Pyruvate <=> (S)-2-Acetolactate. (S)-2-Acetolactate + CO2 <=> 2 Pyruvate (R00226, EC 2.2.1.6). Catalysed by acetolactate synthase I/II/III large subunit: HUR95_06090, ilvB (HUR95_06950); acetolactate synthase I/III small subunit: ilvN (HUR95_06955).
2) (S)-2-Acetolactate <=> 3-Hydroxy-3-methyl-2-oxobutanoic acid (R05071, EC 1.1.1.86). Catalysed by ketol-acid reductoisomerase: ilvC (HUR95_06960).
3) 3-Hydroxy-3-methyl-2-oxobutanoic acid <=> (R)-2,3-Dihydroxy-3-methylbutanoate. (R)-2,3-Dihydroxy-3-methylbutanoate + NADP+ <=> 3-Hydroxy-3-methyl-2-oxobutanoic acid + NADPH + H+ (R04440, EC 1.1.1.86). Catalysed by ketol-acid reductoisomerase: ilvC.
Alternative to steps 2-3: (S)-2-Acetolactate => (R)-2,3-Dihydroxy-3-methylbutanoate. (R)-2,3-Dihydroxy-3-methylbutanoate + NADP+ <=> (S)-2-Acetolactate + NADPH + H+ (R04439, EC 1.1.1.86). Catalysed by ketol-acid reductoisomerase: ilvC.
4) (R)-2,3-Dihydroxy-3-methylbutanoate <=> 3-Methyl-2-oxobutanoic acid. (R)-2,3-Dihydroxy-3-methylbutanoate <=> 3-Methyl-2-oxobutanoic acid + H2O (R04441, EC 4.2.1.9). Catalysed by dihydroxy-acid dehydratase: ilvD (HUR95_10750).
5) 3-Methyl-2-oxobutanoic acid <=> L-Valine. L-Valine + 2-Oxoglutarate <=> 3-Methyl-2-oxobutanoic acid + L-Glutamate (R01214, EC 2.6.1.42). Catalysed by branched-chain amino acid aminotransferase: ilvE (HUR95_06945).
6) New starting compound: 2-Oxobutanoate <=> (S)-2-Aceto-2-hydroxybutanoate. Pyruvate + 2-Oxobutanoate <=> (S)-2-Aceto-2-hydroxybutanoate + CO2 (R08648, EC 2.2.1.6). Catalysed by acetolactate synthase I/II/III large subunit: HUR95_06090, ilvB; acetolactate synthase I/III small subunit: ilvN.
7) (S)-2-Aceto-2-hydroxybutanoate <=> (R)-3-Hydroxy-3-methyl-2-oxopentanoate (R05069, EC 1.1.1.86). Catalysed by ketol-acid reductoisomerase: ilvC.
8) (R)-3-Hydroxy-3-methyl-2-oxopentanoate <=> (R)-2,3-Dihydroxy-3-methylpentanoate. (R)-2,3-Dihydroxy-3-methylpentanoate + NADP+ <=> (R)-3-Hydroxy-3-methyl-2-oxopentanoate + NADPH + H+ (R05068, EC 1.1.1.86). Catalysed by ketol-acid reductoisomerase: ilvC.
9) (R)-2,3-Dihydroxy-3-methylpentanoate <=> (S)-3-Methyl-2-oxopentanoic acid. (R)-2,3-Dihydroxy-3-methylpentanoate <=> (S)-3-Methyl-2-oxopentanoic acid + H2O (R05070, EC 4.2.1.9). Catalysed by dihydroxy-acid dehydratase: ilvD.
10) (S)-3-Methyl-2-oxopentanoic acid <=> L-Isoleucine. L-Isoleucine + 2-Oxoglutarate <=> (S)-3-Methyl-2-oxopentanoic acid + L-Glutamate (R02199, EC 2.6.1.42). Catalysed by branched-chain amino acid aminotransferase: ilvE.

## Reaction sequence 2
1) GTP <=> 2,5-Diamino-6-(5-phospho-D-ribosylamino)pyrimidin-4(3H)-one. GTP + 4 H2O <=> Formate + 2,5-Diamino-6-(5-phospho-D-ribosylamino)pyrimidin-4(3H)-one + 2 Orthophosphate (R00425, EC 3.5.4.25). Catalysed by 3,4-dihydroxy 2-butanone 4-phosphate synthase / GTP cyclohydrolase II: HUR95_12670.
2) 2,5-Diamino-6-(5-phospho-D-ribosylamino)pyrimidin-4(3H)-one <=> 5-Amino-6-(5'-phosphoribosylamino)uracil. 2,5-Diamino-6-(5-phospho-D-ribosylamino)pyrimidin-4(3H)-one + H2O <=> 5-Amino-6-(5'-phosphoribosylamino)uracil + Ammonia (R03459, EC 3.5.4.26). Catalysed by diaminohydroxyphosphoribosylaminopyrimidine deaminase / 5-amino-6-(5-phosphoribosylamino)uracil reductase: ribD (HUR95_12680).
3) 5-Amino-6-(5'-phosphoribosylamino)uracil <=> 5-Amino-6-(5'-phospho-D-ribitylamino)uracil. 5-Amino-6-(5'-phospho-D-ribitylamino)uracil + NADP+ <=> 5-Amino-6-(5'-phosphoribosylamino)uracil + NADPH + H+ (R03458, EC 1.1.1.193). Catalysed by diaminohydroxyphosphoribosylaminopyrimidine deaminase / 5-amino-6-(5-phosphoribosylamino)uracil reductase: ribD.
4) 5-Amino-6-(5'-phospho-D-ribitylamino)uracil <=> 5-Amino-6-(1-D-ribitylamino)uracil. 5-Amino-6-(5'-phospho-D-ribitylamino)uracil + H2O <=> 5-Amino-6-(1-D-ribitylamino)uracil + Orthophosphate (R07280, EC 3.1.3.104). Catalysed by 5-amino-6-(5-phospho-D-ribitylamino)uracil phosphatase: HUR95_06755.
5) New starting compound: D-Ribulose 5-phosphate <=> L-3,4-Dihydroxybutan-2-one 4-phosphate. D-Ribulose 5-phosphate <=> L-3,4-Dihydroxybutan-2-one 4-phosphate + Formate (R07281, EC 4.1.99.12). Catalysed by 3,4-dihydroxy 2-butanone 4-phosphate synthase / GTP cyclohydrolase II: HUR95_12670.
6) 5-Amino-6-(1-D-ribitylamino)uracil + L-3,4-Dihydroxybutan-2-one 4-phosphate <=> 6,7-Dimethyl-8-(D-ribityl)lumazine. 5-Amino-6-(1-D-ribitylamino)uracil + L-3,4-Dihydroxybutan-2-one 4-phosphate <=> 6,7-Dimethyl-8-(D-ribityl)lumazine + 2 H2O + Orthophosphate (R04457, EC 2.5.1.78). Catalysed by 6,7-dimethyl-8-ribityllumazine synthase: ribE (HUR95_12665).
7) 6,7-Dimethyl-8-(D-ribityl)lumazine <=> Riboflavin. 2 6,7-Dimethyl-8-(D-ribityl)lumazine <=> Riboflavin + 5-Amino-6-(1-D-ribitylamino)uracil (R00066, EC 2.5.1.9). Catalysed by riboflavin synthase: ribE (HUR95_12675).
8) Riboflavin <=> FMN. ATP + Riboflavin <=> ADP + FMN (R00549, EC 2.7.1.26). Catalysed by riboflavin kinase / FMN adenylyltransferase: HUR95_11625.
9) FMN <=> FAD. ATP + FMN <=> Diphosphate + FAD (R00161, EC 2.7.7.2). Catalysed by riboflavin kinase / FMN adenylyltransferase: HUR95_11625.

## Reaction sequence 3
1) L-Aspartate <=> 4-Phospho-L-aspartate. ATP + L-Aspartate <=> ADP + 4-Phospho-L-aspartate (R00480, EC 2.7.2.4). Catalysed by aspartate kinase: HUR95_06080, dapG (HUR95_11580), HUR95_15400.
2) 4-Phospho-L-aspartate <=> L-Aspartate 4-semialdehyde. L-Aspartate 4-semialdehyde + Orthophosphate + NADP+ <=> 4-Phospho-L-aspartate + NADPH + H+ (R02291, EC 1.2.1.11). Catalysed by aspartate-semialdehyde dehydrogenase: HUR95_11585.
3) L-Aspartate 4-semialdehyde <=> (2S,4S)-4-Hydroxy-2,3,4,5-tetrahydrodipicolinate. L-Aspartate 4-semialdehyde + Pyruvate <=> (2S,4S)-4-Hydroxy-2,3,4,5-tetrahydrodipicolinate + H2O (R10147, EC 4.3.3.7). Catalysed by 4-hydroxy-tetrahydrodipicolinate synthase: hpaI (HUR95_08535), dapA (HUR95_11575).
4) (2S,4S)-4-Hydroxy-2,3,4,5-tetrahydrodipicolinate <=> 2,3,4,5-Tetrahydrodipicolinate. 2,3,4,5-Tetrahydrodipicolinate + NAD+ + H2O <=> (2S,4S)-4-Hydroxy-2,3,4,5-tetrahydrodipicolinate + NADH + H+ (R04198, EC 1.17.1.8). Catalysed by 4-hydroxy-tetrahydrodipicolinate reductase: dapB (HUR95_10095). Alternatively: 2,3,4,5-Tetrahydrodipicolinate + NADP+ + H2O <=> (2S,4S)-4-Hydroxy-2,3,4,5-tetrahydrodipicolinate + NADPH + H+ (R04199, EC 1.17.1.8). Catalysed by 4-hydroxy-tetrahydrodipicolinate reductase: dapB.
5) 2,3,4,5-Tetrahydrodipicolinate <=> LL-2,6-Diaminoheptanedioate. LL-2,6-Diaminoheptanedioate + 2-Oxoglutarate <=> 2,3,4,5-Tetrahydrodipicolinate + L-Glutamate + H2O (R07613, EC 2.6.1.83). Catalysed by LL-diaminopimelate aminotransferase: HUR95_06085, HUR95_07185.
6) LL-2,6-Diaminoheptanedioate <=> meso-2,6-Diaminoheptanedioate (R02735, EC 5.1.1.7). Catalysed by diaminopimelate epimerase: dapF (HUR95_15620).
7) meso-2,6-Diaminoheptanedioate <=> L-Lysine. meso-2,6-Diaminoheptanedioate <=> L-Lysine + CO2 (R00451, EC 4.1.1.20). Catalysed by diaminopimelate decarboxylase: lysA (HUR95_12690).

## Reaction sequence 4
1) Phosphoenolpyruvate + D-Erythrose 4-phosphate <=> 2-Dehydro-3-deoxy-D-arabino-heptonate 7-phosphate. Phosphoenolpyruvate + D-Erythrose 4-phosphate + H2O <=> 2-Dehydro-3-deoxy-D-arabino-heptonate 7-phosphate + Orthophosphate (R01826, EC 2.5.1.54). Catalysed by 3-deoxy-7-phosphoheptulonate synthase / chorismate mutase: HUR95_07490.
2) 2-Dehydro-3-deoxy-D-arabino-heptonate 7-phosphate <=> 3-Dehydroquinate. 2-Dehydro-3-deoxy-D-arabino-heptonate 7-phosphate <=> 3-Dehydroquinate + Orthophosphate (R03083, EC 4.2.3.4). Catalysed by 3-dehydroquinate synthase: aroB (HUR95_09990).
3) 3-Dehydroquinate <=> 3-Dehydroshikimate. 3-Dehydroquinate <=> 3-Dehydroshikimate + H2O (R03084, EC 4.2.1.10). Catalysed by 3-dehydroquinate dehydratase II: aroQ (HUR95_09545).
4) 3-Dehydroshikimate <=> Shikimate. Shikimate + NADP+ <=> 3-Dehydroshikimate + NADPH + H+ (R02413, EC 1.1.1.25). Catalysed by shikimate dehydrogenase: aroE (HUR95_14365).
5) Shikimate <=> Shikimate 3-phosphate. ATP + Shikimate <=> ADP + Shikimate 3-phosphate (R02412, EC 2.7.1.71). Catalysed by shikimate kinase: HUR95_09855.
6) Shikimate 3-phosphate <=> 5-O-(1-Carboxyvinyl)-3-phosphoshikimate. Phosphoenolpyruvate + Shikimate 3-phosphate <=> Orthophosphate + 5-O-(1-Carboxyvinyl)-3-phosphoshikimate (R03460, EC 2.5.1.19). Catalysed by 3-phosphoshikimate 1-carboxyvinyltransferase: aroA (HUR95_10035).
7) 5-O-(1-Carboxyvinyl)-3-phosphoshikimate <=> Chorismate. 5-O-(1-Carboxyvinyl)-3-phosphoshikimate <=> Chorismate + Orthophosphate (R01714, EC 4.2.3.5). Catalysed by chorismate synthase: aroC (HUR95_09985).

## Reaction sequence 5
1) Acetyl-CoA + Oxaloacetate <=> Citrate. Citrate + CoA <=> Acetyl-CoA + H2O + Oxaloacetate (R00351, EC 2.3.3.5). Catalysed by 2-methylcitrate synthase: citZ (HUR95_06810).
2) Citrate <=> cis-Aconitate. Citrate <=> cis-Aconitate + H2O (R01325, EC 4.2.1.3). Catalysed by aconitate hydratase A / 2-methylisocitrate dehydratase: acnA (HUR95_06520).
3) cis-Aconitate <=> Isocitrate. Isocitrate <=> cis-Aconitate + H2O (R01900, EC 4.2.1.3). Catalysed by aconitate hydratase A / 2-methylisocitrate dehydratase: acnA.
4) Isocitrate <=> Glyoxylate. Isocitrate <=> Succinate + Glyoxylate (R00479, EC 4.1.3.1). Catalysed by isocitrate/methylisocitrate lyase: aceA (HUR95_02165).
5) Acetyl-CoA + Glyoxylate <=> (S)-Malate. (S)-Malate + CoA <=> Acetyl-CoA + H2O + Glyoxylate (R00472, EC 2.3.3.9). Catalysed by malate synthase: aceB (HUR95_10240).
6) (S)-Malate <=> Oxaloacetate. (S)-Malate + NAD+ <=> Oxaloacetate + NADH + H+ (R00342, EC 1.1.1.37). Catalysed by malate dehydrogenase: mdh (HUR95_06820).

## Reaction sequence 6
1) L-Aspartate <=> 4-Phospho-L-aspartate. Reaction R00480 (HUR95_06080, dapG, HUR95_15400), as in step 1 of reaction sequence 3.
2) 4-Phospho-L-aspartate <=> L-Aspartate 4-semialdehyde. Reaction R02291 (HUR95_11585), as in step 2 of reaction sequence 3.
3) L-Aspartate 4-semialdehyde <=> L-Homoserine. L-Homoserine + NAD+ <=> L-Aspartate 4-semialdehyde + NADH + H+ (R01773, EC 1.1.1.3). Catalysed by homoserine dehydrogenase: HUR95_04005, HUR95_14420. Alternatively: L-Homoserine + NADP+ <=> L-Aspartate 4-semialdehyde + NADPH + H+ (R01775, EC 1.1.1.3). Catalysed by homoserine dehydrogenase: HUR95_04005, HUR95_14420.
4) L-Homoserine <=> O-Phospho-L-homoserine. ATP + L-Homoserine <=> ADP + O-Phospho-L-homoserine (R01771, EC 2.7.1.39). Catalysed by homoserine kinase: thrB (HUR95_03995).
5) O-Phospho-L-homoserine <=> L-Threonine. O-Phospho-L-homoserine + H2O <=> L-Threonine + Orthophosphate (R01466, EC 4.2.3.1). Catalysed by threonine synthase: thrC (HUR95_04000).

## Reaction sequence 7
1) L-Valine <=> 3-Methyl-2-oxobutanoic acid. Reaction R01214 (ilvE), as in step 5 of reaction sequence 1.
2) 3-Methyl-2-oxobutanoic acid <=> 2-Dehydropantoate. 5,10-Methylenetetrahydrofolate + 3-Methyl-2-oxobutanoic acid + H2O <=> Tetrahydrofolate + 2-Dehydropantoate (R01226, EC 2.1.2.11). Catalysed by 3-methyl-2-oxobutanoate hydroxymethyltransferase: panB (HUR95_10125).
3) 2-Dehydropantoate <=> (R)-Pantoate. (R)-Pantoate + NADP+ <=> 2-Dehydropantoate + NADPH + H+ (R02472, EC 1.1.1.169). Catalysed by 2-dehydropantoate 2-reductase: panE (HUR95_04595), HUR95_12515, HUR95_15280.
4) New starting compound: L-Aspartate <=> beta-Alanine. L-Aspartate <=> beta-Alanine + CO2 (R00489, EC 4.1.1.11). Catalysed by aspartate 1-decarboxylase: HUR95_10135.
5) (R)-Pantoate + beta-Alanine <=> Pantothenate. ATP + (R)-Pantoate + beta-Alanine <=> AMP + Diphosphate + Pantothenate (R02473, EC 6.3.2.1). Catalysed by pantoate--beta-alanine ligase: panC (HUR95_10130).

## Reaction sequence 8
1) L-Serine <=> O-Acetyl-L-serine. L-Serine + Acetyl-CoA <=> O-Acetyl-L-serine + CoA (R00586, EC 2.3.1.30). Catalysed by serine O-acetyltransferase: cysE (HUR95_03090).
2) O-Acetyl-L-serine + Hydrogen sulfide <=> L-Cysteine. O-Acetyl-L-serine + Hydrogen sulfide <=> L-Cysteine + Acetate (R00897, EC 2.5.1.47). Catalysed by cysteine synthase: cysK (HUR95_02895), cysK (HUR95_08895).

## Reaction sequence 9 (genes listed for only part of it)
1) Chorismate <=> Isochorismate (R01717, EC 5.4.4.2). Catalysed by menaquinone-specific isochorismate synthase: HUR95_10770.
2) Isochorismate <=> 2-Succinyl-5-enolpyruvyl-6-hydroxy-3-cyclohexene-1-carboxylate. Isochorismate + 2-Oxoglutarate <=> 2-Succinyl-5-enolpyruvyl-6-hydroxy-3-cyclohexene-1-carboxylate + CO2 (R08165, EC 2.2.1.9). Catalysed by 2-succinyl-5-enolpyruvyl-6-hydroxy-3-cyclohexene-1-carboxylate synthase: menD (HUR95_10775).
3) 2-Succinyl-5-enolpyruvyl-6-hydroxy-3-cyclohexene-1-carboxylate <=> (1R,6R)-6-Hydroxy-2-succinylcyclohexa-2,4-diene-1-carboxylate. 2-Succinyl-5-enolpyruvyl-6-hydroxy-3-cyclohexene-1-carboxylate <=> (1R,6R)-6-Hydroxy-2-succinylcyclohexa-2,4-diene-1-carboxylate + Pyruvate (R08166, EC 4.2.99.20). Catalysed by 2-succinyl-6-hydroxy-2,4-cyclohexadiene-1-carboxylate synthase: menH (HUR95_10780).
4) (1R,6R)-6-Hydroxy-2-succinylcyclohexa-2,4-diene-1-carboxylate <=> 2-Succinylbenzoate. 2-Succinylbenzoate + H2O <=> (1R,6R)-6-Hydroxy-2-succinylcyclohexa-2,4-diene-1-carboxylate (R04031, EC 4.2.1.113). Catalysed by o-succinylbenzoate synthase: menC (HUR95_08640).
5) 2-Succinylbenzoate <=> 2-Succinylbenzoyl-CoA. ATP + 2-Succinylbenzoate + CoA <=> AMP + Diphosphate + 2-Succinylbenzoyl-CoA (R04030, EC 6.2.1.26). Catalysed by o-succinylbenzoate---CoA ligase: HUR95_10790.
6) 2-Succinylbenzoyl-CoA <=> 1,4-Dihydroxy-2-naphthoyl-CoA. 2-Succinylbenzoyl-CoA <=> 1,4-Dihydroxy-2-naphthoyl-CoA + H2O (R07263, EC 4.1.3.36). Catalysed by naphthoate synthase: menB (HUR95_10785).
7) 1,4-Dihydroxy-2-naphthoyl-CoA <=> 1,4-Dihydroxy-2-naphthoate. Reaction R07262.
8) 1,4-Dihydroxy-2-naphthoate + all-trans-Polyprenyl diphosphate <=> Demethylmenaquinol. all-trans-Polyprenyl diphosphate + 1,4-Dihydroxy-2-naphthoate <=> Demethylmenaquinol + Diphosphate + CO2 (R10757, EC 2.5.1.74). Catalysed by 1,4-dihydroxy-2-naphthoate polyprenyltransferase: HUR95_10760.
9) Demethylmenaquinol <=> Menaquinol. Demethylmenaquinol + S-Adenosyl-L-methionine <=> Menaquinol + S-Adenosyl-L-homocysteine (R09736, EC 2.1.1.163). Catalysed by demethylmenaquinone methyltransferase / 2-methoxy-6-polyprenyl-1,4-benzoquinol methylase: HUR95_09965.

## Reaction sequence 10 (genes listed for only part of it)
1) D-Glyceraldehyde 3-phosphate + Pyruvate <=> 1-Deoxy-D-xylulose 5-phosphate. Pyruvate + D-Glyceraldehyde 3-phosphate <=> 1-Deoxy-D-xylulose 5-phosphate + CO2 (R05636, EC 2.2.1.7). Catalysed by 1-deoxy-D-xylulose-5-phosphate synthase: dxs (HUR95_09655).
2) 1-Deoxy-D-xylulose 5-phosphate <=> 2-C-Methyl-D-erythritol 4-phosphate. 2-C-Methyl-D-erythritol 4-phosphate + NADP+ <=> 1-Deoxy-D-xylulose 5-phosphate + NADPH + H+ (R05688, EC 1.1.1.267). Catalysed by 1-deoxy-D-xylulose-5-phosphate reductoisomerase: HUR95_11690.
3) 2-C-Methyl-D-erythritol 4-phosphate <=> 4-(Cytidine 5'-diphospho)-2-C-methyl-D-erythritol. 2-C-Methyl-D-erythritol 4-phosphate + CTP <=> 4-(Cytidine 5'-diphospho)-2-C-methyl-D-erythritol + Diphosphate (R05633, EC 2.7.7.60). Catalysed by 2-C-methyl-D-erythritol 4-phosphate cytidylyltransferase: ispD (HUR95_03075).
4) 4-(Cytidine 5'-diphospho)-2-C-methyl-D-erythritol <=> 2-Phospho-4-(cytidine 5'-diphospho)-2-C-methyl-D-erythritol. 4-(Cytidine 5'-diphospho)-2-C-methyl-D-erythritol + ATP <=> 2-Phospho-4-(cytidine 5'-diphospho)-2-C-methyl-D-erythritol + ADP (R05634, EC 2.7.1.148). Catalysed by 4-diphosphocytidyl-2-C-methyl-D-erythritol kinase: ispE (HUR95_02755).
5) 2-Phospho-4-(cytidine 5'-diphospho)-2-C-methyl-D-erythritol <=> 2-C-Methyl-D-erythritol 2,4-cyclodiphosphate. 2-Phospho-4-(cytidine 5'-diphospho)-2-C-methyl-D-erythritol <=> 2-C-Methyl-D-erythritol 2,4-cyclodiphosphate + CMP (R05637, EC 4.6.1.12). Catalysed by 2-C-methyl-D-erythritol 2,4-cyclodiphosphate synthase: ispF (HUR95_03080).
6) 2-C-Methyl-D-erythritol 2,4-cyclodiphosphate <=> 1-Hydroxy-2-methyl-2-butenyl 4-diphosphate. 2-C-Methyl-D-erythritol 2,4-cyclodiphosphate + 2 Reduced ferredoxin <=> 1-Hydroxy-2-methyl-2-butenyl 4-diphosphate + H2O + 2 Oxidized ferredoxin (R08689, EC 1.17.7.1). Catalysed by (E)-4-hydroxy-3-methylbut-2-enyl-diphosphate synthase: ispG (HUR95_10205). Alternatively: 1-Hydroxy-2-methyl-2-butenyl 4-diphosphate + H2O + Oxidized flavodoxin <=> 2-C-Methyl-D-erythritol 2,4-cyclodiphosphate + Reduced flavodoxin (R10859, EC 1.17.7.3). Catalysed by (E)-4-hydroxy-3-methylbut-2-enyl-diphosphate synthase: ispG.
7) 1-Hydroxy-2-methyl-2-butenyl 4-diphosphate <=> Isopentenyl diphosphate. 1-Hydroxy-2-methyl-2-butenyl 4-diphosphate + 2 Reduced ferredoxin + 2 H+ <=> Isopentenyl diphosphate + 2 Oxidized ferredoxin + H2O (R05884, EC 1.17.7.4). Catalysed by 4-hydroxy-3-methylbut-2-en-1-yl diphosphate reductase: HUR95_14020.
8) Isopentenyl diphosphate <=> Dimethylallyl diphosphate. Reaction R01123.

## Reaction sequence 11 (genes listed for only part of it)
1) L-Glutamate <=> L-Glutamyl-tRNA(Glu). Reaction R05578.
2) L-Glutamyl-tRNA(Glu) <=> (S)-4-Amino-5-oxopentanoate. L-Glutamyl-tRNA(Glu) + NADPH + H+ <=> (S)-4-Amino-5-oxopentanoate + tRNA(Glu) + NADP+ (R04109, EC 1.2.1.70). Catalysed by glutamyl-tRNA reductase: hemA (HUR95_15015).
3) (S)-4-Amino-5-oxopentanoate <=> 5-Aminolevulinate. 5-Aminolevulinate <=> (S)-4-Amino-5-oxopentanoate (R02272, EC 5.4.3.8). Catalysed by glutamate-1-semialdehyde 2,1-aminomutase: HUR95_04985, HUR95_12335, hemL (HUR95_14990).
4) 5-Aminolevulinate <=> Porphobilinogen. 2 5-Aminolevulinate <=> Porphobilinogen + 2 H2O (R00036, EC 4.2.1.24). Catalysed by porphobilinogen synthase: hemB (HUR95_14995).
5) Porphobilinogen <=> Hydroxymethylbilane. 4 Porphobilinogen + H2O <=> Hydroxymethylbilane + 4 Ammonia (R00084, EC 2.5.1.61). Catalysed by hydroxymethylbilane synthase: hemC (HUR95_15005).
6) Hydroxymethylbilane <=> Uroporphyrinogen III. Reaction R03165.
7) Uroporphyrinogen III <=> Coproporphyrinogen III. Uroporphyrinogen III <=> Coproporphyrinogen III + 4 CO2 (R03197, EC 4.1.1.37). Catalysed by uroporphyrinogen decarboxylase: hemE (HUR95_16845).
8) Coproporphyrinogen III <=> Protoporphyrinogen IX. Reaction R03220 or R06895.
9) Protoporphyrinogen IX <=> Protoporphyrin. Protoporphyrinogen IX + 3 Oxygen <=> Protoporphyrin + 3 Hydrogen peroxide (R03222, EC 1.3.3.4). Catalysed by protoporphyrinogen/coproporphyrinogen III oxidase: hemY (HUR95_16855).
10) Protoporphyrin <=> Heme. Protoporphyrin + Fe2+ <=> Heme + 2 H+ (R00310, EC 4.98.1.1). Catalysed by protoporphyrin/coproporphyrin ferrochelatase: hemH (HUR95_16850).

## Reaction sequence 12
1) Chorismate <=> Anthranilate. Chorismate + Ammonia <=> Anthranilate + Pyruvate + H2O (R00985, EC 4.1.3.27). Catalysed by anthranilate synthase component I: trpE (HUR95_09995). Alternatively: Chorismate + L-Glutamine <=> Anthranilate + Pyruvate + L-Glutamate (R00986, EC 4.1.3.27). Catalysed by anthranilate synthase component I: trpE.
2) Anthranilate <=> N-(5-Phospho-D-ribosyl)anthranilate. N-(5-Phospho-D-ribosyl)anthranilate + Diphosphate <=> Anthranilate + 5-Phospho-alpha-D-ribose 1-diphosphate (R01073, EC 2.4.2.18). Catalysed by anthranilate phosphoribosyltransferase: HUR95_00265, trpD (HUR95_10000).
3) N-(5-Phospho-D-ribosyl)anthranilate <=> 1-(2-Carboxyphenylamino)-1-deoxy-D-ribulose 5-phosphate (R03509, EC 5.3.1.24). Catalysed by phosphoribosylanthranilate isomerase: HUR95_10010.
4) 1-(2-Carboxyphenylamino)-1-deoxy-D-ribulose 5-phosphate <=> Indoleglycerol phosphate. 1-(2-Carboxyphenylamino)-1-deoxy-D-ribulose 5-phosphate <=> Indoleglycerol phosphate + CO2 + H2O (R03508, EC 4.1.1.48). Catalysed by indole-3-glycerol phosphate synthase: trpC (HUR95_10005).
5) Indoleglycerol phosphate <=> L-Tryptophan. L-Serine + Indoleglycerol phosphate <=> L-Tryptophan + D-Glyceraldehyde 3-phosphate + H2O (R02722, EC 4.2.1.20). Catalysed by tryptophan synthase alpha chain: trpA (HUR95_10020); tryptophan synthase beta chain: trpB (HUR95_10015), trpB (HUR95_16370).

## Reaction sequence 13 (genes listed for only part of it)
1) L-Glutamyl-tRNA(Glu) <=> (S)-4-Amino-5-oxopentanoate. Reaction R04109 (hemA), as in step 2 of reaction sequence 11.
2) (S)-4-Amino-5-oxopentanoate <=> 5-Aminolevulinate. Reaction R02272 (HUR95_04985, HUR95_12335, hemL), as in step 3 of reaction sequence 11.
3) 5-Aminolevulinate <=> Porphobilinogen. Reaction R00036 (hemB), as in step 4 of reaction sequence 11.
4) Porphobilinogen <=> Hydroxymethylbilane. Reaction R00084 (hemC), as in step 5 of reaction sequence 11.
5) Hydroxymethylbilane <=> Uroporphyrinogen III. Reaction R03165.
6) Uroporphyrinogen III <=> Precorrin 2. 2 S-Adenosyl-L-methionine + Uroporphyrinogen III <=> 2 S-Adenosyl-L-homocysteine + Precorrin 2 (R03194, EC 2.1.1.107). Catalysed by uroporphyrin-III C-methyltransferase: cobA (HUR95_00260).
7) Precorrin 2 <=> Sirohydrochlorin. Precorrin 2 + NAD+ <=> Sirohydrochlorin + NADH + H+ (R03947, EC 1.3.1.76). Catalysed by precorrin-2 dehydrogenase: HUR95_16735.
8) Sirohydrochlorin <=> Siroheme. Reaction R02864.

## Reaction sequence 14 (genes listed for only part of it)
1) Ammonia <=> L-Glutamine. ATP + L-Glutamate + Ammonia <=> ADP + Orthophosphate + L-Glutamine (R00253, EC 6.3.1.2). Catalysed by glutamine synthetase: glnA (HUR95_11300), glnA (HUR95_14465).
2) L-Glutamine <=> Carbamoyl phosphate. 2 ATP + L-Glutamine + HCO3- + H2O <=> 2 ADP + Orthophosphate + L-Glutamate + Carbamoyl phosphate (R00575, EC 6.3.5.5). Catalysed by carbamoyl-phosphate synthase large subunit: carB (HUR95_05310), carB (HUR95_10345); carbamoyl-phosphate synthase small subunit: HUR95_05305, HUR95_10340.
3) Carbamoyl phosphate <=> L-Citrulline. Carbamoyl phosphate + L-Ornithine <=> Orthophosphate + L-Citrulline (R01398, EC 2.1.3.3). Catalysed by ornithine carbamoyltransferase: argF (HUR95_05315).
4) L-Citrulline <=> N-(L-Arginino)succinate. ATP + L-Citrulline + L-Aspartate <=> AMP + Diphosphate + N-(L-Arginino)succinate (R01954, EC 6.3.4.5). Catalysed by argininosuccinate synthase: HUR95_05320.
5) N-(L-Arginino)succinate <=> L-Arginine. N-(L-Arginino)succinate <=> Fumarate + L-Arginine (R01086, EC 4.3.2.1). Catalysed by argininosuccinate lyase: argH (HUR95_05325).
6) L-Arginine <=> CO2 + Ammonia. Reaction R13308.

## Reaction sequence 15
1) 3-Methyl-2-oxobutanoic acid + Acetyl-CoA <=> alpha-Isopropylmalate. alpha-Isopropylmalate + CoA <=> Acetyl-CoA + 3-Methyl-2-oxobutanoic acid + H2O (R01213, EC 2.3.3.13). Catalysed by 2-isopropylmalate synthase: HUR95_06965, cimA (HUR95_08780).
2) alpha-Isopropylmalate <=> (2R,3S)-3-Isopropylmalate. alpha-Isopropylmalate <=> 2-Isopropylmaleate + H2O (R03968, EC 4.2.1.33). Catalysed by 3-isopropylmalate/(R)-2-methylmalate dehydratase large subunit: leuC (HUR95_06975). Then: (2R,3S)-3-Isopropylmalate <=> 2-Isopropylmaleate + H2O (R04001, EC 4.2.1.33). Catalysed by 3-isopropylmalate/(R)-2-methylmalate dehydratase large subunit: leuC.
3) (2R,3S)-3-Isopropylmalate => 4-Methyl-2-oxopentanoate. (2R,3S)-3-Isopropylmalate + NAD+ <=> (2S)-2-Isopropyl-3-oxosuccinate + NADH + H+ (R04426, EC 1.1.1.85). Catalysed by 3-isopropylmalate dehydrogenase: leuB (HUR95_06970). Then: 4-Methyl-2-oxopentanoate + CO2 <=> (2S)-2-Isopropyl-3-oxosuccinate (R01652). Non-enzymatic.

## Reaction sequence 16
1) Chorismate <=> Prephenate (R01715, EC 5.4.99.5). Catalysed by chorismate mutase: HUR95_14805; 3-deoxy-7-phosphoheptulonate synthase / chorismate mutase: HUR95_07490.
2) Prephenate <=> Phenylpyruvate. Prephenate <=> Phenylpyruvate + H2O + CO2 (R01373, EC 4.2.1.51). Catalysed by prephenate dehydratase: pheA (HUR95_16900).
3) Phenylpyruvate <=> L-Phenylalanine. L-Phenylalanine + 2-Oxoglutarate <=> Phenylpyruvate + L-Glutamate (R00694, EC 2.6.1.1, 2.6.1.9). Catalysed by aspartate aminotransferase: HUR95_10180; histidinol-phosphate aminotransferase: hisC (HUR95_10025).

## Reaction sequence 17
1) Dimethylallyl diphosphate + Isopentenyl diphosphate <=> Geranyl diphosphate. Dimethylallyl diphosphate + Isopentenyl diphosphate <=> Diphosphate + Geranyl diphosphate (R01658, EC 2.5.1.1). Catalysed by geranylgeranyl diphosphate synthase, type II: HUR95_09645.
2) Geranyl diphosphate + Isopentenyl diphosphate <=> trans,trans-Farnesyl diphosphate. Geranyl diphosphate + Isopentenyl diphosphate <=> Diphosphate + trans,trans-Farnesyl diphosphate (R02003, EC 2.5.1.10). Catalysed by geranylgeranyl diphosphate synthase, type II: HUR95_09645.
3) trans,trans-Farnesyl diphosphate + Isopentenyl diphosphate <=> Geranylgeranyl diphosphate. trans,trans-Farnesyl diphosphate + Isopentenyl diphosphate <=> Diphosphate + Geranylgeranyl diphosphate (R02061, EC 2.5.1.29). Catalysed by geranylgeranyl diphosphate synthase, type II: HUR95_09645.

## Further reactions
3-Oxo-OPC8-CoA <=> OPC6-CoA. OPC6-CoA + Acetyl-CoA <=> CoA + 3-Oxo-OPC8-CoA (R07891, EC 2.3.1.16). Catalysed by acetyl-CoA acyltransferase: HUR95_15115, HUR95_16810.
3-Oxo-OPC6-CoA <=> OPC4-CoA. OPC4-CoA + Acetyl-CoA <=> CoA + 3-Oxo-OPC6-CoA (R07895, EC 2.3.1.16). Catalysed by acetyl-CoA acyltransferase: HUR95_15115, HUR95_16810.
3-Oxo-OPC4-CoA <=> (+)-7-Isojasmonic acid CoA. (+)-7-Isojasmonic acid CoA + Acetyl-CoA <=> CoA + 3-Oxo-OPC4-CoA (R07899, EC 2.3.1.16). Catalysed by acetyl-CoA acyltransferase: HUR95_15115, HUR95_16810.
15-cis-Phytoene <=> 15,9'-dicis-Phytofluene. 15-cis-Phytoene + Plastoquinone <=> 15,9'-dicis-Phytofluene + Plastoquinol (R09653, EC 1.3.5.5). Catalysed by 15-cis-phytoene desaturase: HUR95_10720.
15,9'-dicis-Phytofluene <=> 9,15,9'-tricis-zeta-Carotene. 15,9'-dicis-Phytofluene + Plastoquinone <=> 9,15,9'-tricis-zeta-Carotene + Plastoquinol (R09654, EC 1.3.5.5). Catalysed by 15-cis-phytoene desaturase: HUR95_10720.
all-trans-Phytofluene <=> all-trans-zeta-Carotene. all-trans-Phytofluene + Acceptor <=> all-trans-zeta-Carotene + Reduced acceptor (R04787, EC 1.3.5.5). Catalysed by 15-cis-phytoene desaturase: HUR95_10720.
Acetyl-CoA <=> Acetoacetyl-CoA. 2 Acetyl-CoA <=> CoA + Acetoacetyl-CoA (R00238, EC 2.3.1.16, 2.3.1.9). Catalysed by acetyl-CoA C-acetyltransferase: HUR95_01770, HUR95_01925, HUR95_15240, HUR95_15260; acetyl-CoA acyltransferase: HUR95_15115, HUR95_16810.
1-(5-Phospho-D-ribosyl)-ATP <=> Phosphoribosyl-AMP. 1-(5-Phospho-D-ribosyl)-ATP + H2O <=> Phosphoribosyl-AMP + Diphosphate (R04035, EC 3.6.1.31). Catalysed by phosphoribosyl-AMP cyclohydrolase / phosphoribosyl-ATP pyrophosphohydrolase: hisIE (HUR95_00080).
Phosphoribosyl-AMP <=> 5-(5-Phospho-D-ribosylaminoformimino)-1-(5-phosphoribosyl)-imidazole-4-carboxamide. Phosphoribosyl-AMP + H2O <=> 5-(5-Phospho-D-ribosylaminoformimino)-1-(5-phosphoribosyl)-imidazole-4-carboxamide (R04037, EC 3.5.4.19). Catalysed by phosphoribosyl-AMP cyclohydrolase / phosphoribosyl-ATP pyrophosphohydrolase: hisIE.
3-(Imidazol-4-yl)-2-oxopropyl phosphate <=> L-Histidinol phosphate. L-Histidinol phosphate + 2-Oxoglutarate <=> 3-(Imidazol-4-yl)-2-oxopropyl phosphate + L-Glutamate (R03243, EC 2.6.1.9). Catalysed by histidinol-phosphate aminotransferase: hisC.
L-Histidinol phosphate <=> L-Histidinol. L-Histidinol phosphate + H2O <=> L-Histidinol + Orthophosphate (R03013, EC 3.1.3.15). Catalysed by histidinol-phosphatase (PHP family): HUR95_16555.
Glycolate + Oxygen <=> Glyoxylate + Hydrogen peroxide (R00475, EC 1.1.3.15). Catalysed by glycolate dehydrogenase FAD-linked subunit: HUR95_10260; glycolate dehydrogenase FAD-binding subunit: HUR95_10250; glycolate dehydrogenase iron-sulfur subunit: HUR95_10255.
Glycine <=> L-Serine. 5,10-Methylenetetrahydrofolate + Glycine + H2O <=> Tetrahydrofolate + L-Serine (R00945, EC 2.1.2.1). Catalysed by glycine hydroxymethyltransferase: HUR95_01785.
Hydroxypyruvate <=> D-Glycerate. D-Glycerate + NAD+ <=> Hydroxypyruvate + NADH + H+ (R01388, EC 1.1.1.26). Catalysed by glyoxylate reductase: HUR95_04915.
Glycine <=> Ammonia. Glycine + Tetrahydrofolate + NAD+ <=> 5,10-Methylenetetrahydrofolate + Ammonia + CO2 + NADH + H+ (R01221, EC 1.4.1.27). Catalysed by glycine cleavage system P protein (glycine dehydrogenase) subunit 1: gcvPA (HUR95_09880); glycine cleavage system P protein (glycine dehydrogenase) subunit 2: gcvPB (HUR95_09885); dihydrolipoyl dehydrogenase: lpdA (HUR95_09735), lpdA (HUR95_13855); glycine cleavage system T protein (aminomethyltransferase): gcvT (HUR95_09875); glycine cleavage system H protein: gcvH (HUR95_16540).
2-Methoxy-6-all-trans-polyprenyl-1,4-benzoquinol <=> 5-Methoxy-2-methyl-3-(all-trans-polyprenyl)benzene-1,4-diol. S-Adenosyl-L-methionine + 2-Methoxy-6-all-trans-polyprenyl-1,4-benzoquinol <=> S-Adenosyl-L-homocysteine + 5-Methoxy-2-methyl-3-(all-trans-polyprenyl)benzene-1,4-diol (R09737, EC 2.1.1.201). Catalysed by demethylmenaquinone methyltransferase / 2-methoxy-6-polyprenyl-1,4-benzoquinol methylase: HUR95_09965.
Anthraniloyl-CoA <=> 2-Methylquinolin-4-ol. Anthraniloyl-CoA + 2 Malonyl-CoA <=> 2-Methylquinolin-4-ol + 3 CO2 + 3 CoA (R12049, EC 2.3.1.-). Catalysed by acyl carrier protein: acpP (HUR95_10560).
Indoleglycerol phosphate <=> Indole. Indoleglycerol phosphate <=> Indole + D-Glyceraldehyde 3-phosphate (R02340, EC 4.2.1.20). Catalysed by tryptophan synthase alpha chain: trpA; tryptophan synthase beta chain: trpB.
L-Methionine <=> S-Adenosyl-L-methionine. Orthophosphate + Diphosphate + S-Adenosyl-L-methionine <=> ATP + L-Methionine + H2O (R00177, EC 2.5.1.6). Catalysed by S-adenosylmethionine synthetase: metK (HUR95_00895).
Fe-coproporphyrin III <=> Heme. Fe-coproporphyrin III + 2 S-Adenosyl-L-methionine <=> Heme + 2 CO2 + 2 5'-Deoxyadenosine + 2 L-Methionine (R12002, EC 1.3.98.6). Catalysed by AdoMet-dependent heme synthase: HUR95_12995.
Fe-coproporphyrin III <=> Heme. Fe-coproporphyrin III + 2 Hydrogen peroxide <=> Heme + 2 CO2 + 4 H2O (R11522, EC 1.3.98.5). Catalysed by hydrogen peroxide-dependent heme synthase: HUR95_16880.
L-Arogenate <=> L-Phenylalanine. L-Arogenate <=> L-Phenylalanine + H2O + CO2 (R00691, EC 4.2.1.51). Catalysed by prephenate dehydratase: pheA.
trans,trans-Farnesyl diphosphate <=> di-trans,poly-cis-Undecaprenyl diphosphate. trans,trans-Farnesyl diphosphate + 8 Isopentenyl diphosphate <=> di-trans,poly-cis-Undecaprenyl diphosphate + 8 Diphosphate (R06447, EC 2.5.1.31). Catalysed by undecaprenyl diphosphate synthase: HUR95_11700.
trans,trans-Farnesyl diphosphate <=> all-trans-Heptaprenyl diphosphate. trans,trans-Farnesyl diphosphate + 4 Isopentenyl diphosphate <=> all-trans-Heptaprenyl diphosphate + 4 Diphosphate (R09247, EC 2.5.1.30). Catalysed by heptaprenyl diphosphate synthase component 1: HUR95_09960; heptaprenyl diphosphate synthase component 2: hepT (HUR95_09970).
Acyl-carrier protein + Malonyl-CoA <=> Malonyl-[acyl-carrier protein]. Malonyl-CoA + Acyl-carrier protein <=> CoA + Malonyl-[acyl-carrier protein] (R01626, EC 2.3.1.39). Catalysed by [acyl-carrier-protein] S-malonyltransferase: fabD (HUR95_10550).
Acetyl-CoA <=> Malonyl-CoA. ATP + Acetyl-CoA + HCO3- <=> ADP + Orthophosphate + Malonyl-CoA (R00742, EC 6.4.1.2). Catalysed by acetyl-CoA carboxylase, biotin carboxylase subunit: accC (HUR95_09610), HUR95_12535; acetyl-CoA carboxylase carboxyl transferase subunit alpha: accA (HUR95_06780); acetyl-CoA carboxylase carboxyl transferase subunit beta: accD (HUR95_06775); acetyl-CoA carboxylase biotin carboxyl carrier protein: HUR95_12530.
Acetaldehyde <=> Acetate. Acetaldehyde + NAD+ + H2O <=> Acetate + NADH + H+ (R00710, EC 1.2.1.3). Catalysed by aldehyde dehydrogenase (NAD+): HUR95_01470, HUR95_07910.
Acetate <=> Acetyl-CoA. ATP + Acetate + CoA <=> AMP + Diphosphate + Acetyl-CoA (R00235, EC 6.2.1.1). Catalysed by acetyl-CoA synthetase: HUR95_02150, HUR95_03960, acsA (HUR95_13350), acsA (HUR95_13880).
Propanoyl-CoA + Acetyl-CoA <=> 2-Methylacetoacetyl-CoA. Propanoyl-CoA + Acetyl-CoA <=> CoA + 2-Methylacetoacetyl-CoA (R00927, EC 2.3.1.16). Catalysed by acetyl-CoA acyltransferase: HUR95_15115, HUR95_16810.
Malonyl-CoA <=> Dodecanoyl-[acyl-carrier protein]. Malonyl-CoA + Acetyl-CoA <=> Dodecanoyl-[acyl-carrier protein] (R11671). Catalysed by 3-oxoacyl-[acyl-carrier protein] reductase: HUR95_01475, HUR95_05640, HUR95_09400, fabG (HUR95_10555), HUR95_11540, HUR95_13310, fabG (HUR95_15325); enoyl-[acyl-carrier protein] reductase I: fabI (HUR95_07860); [acyl-carrier-protein] S-malonyltransferase: fabD.
L-Phenylalanine <=> Phenylpyruvate. L-Phenylalanine + H2O + NAD+ <=> Phenylpyruvate + Ammonia + NADH + H+ (R00688, EC 1.4.1.20). Catalysed by phenylalanine dehydrogenase: HUR95_03565.
L-Aspartate <=> Oxaloacetate. L-Aspartate + 2-Oxoglutarate <=> Oxaloacetate + L-Glutamate (R00355, EC 2.6.1.1). Catalysed by aspartate aminotransferase: HUR95_10180.
Oxaloacetate <=> Phosphoenolpyruvate. ATP + Oxaloacetate <=> ADP + Phosphoenolpyruvate + CO2 (R00341, EC 4.1.1.49). Catalysed by phosphoenolpyruvate carboxykinase (ATP): pckA (HUR95_07150).

The pathway described above: Biosynthesis of secondary metabolites - Caldalkalibacillus thermarum
KEGG pathway cthu01110
Class: Pathway map
